modelCM (egreen18/LrGG_GEM): Nitrogen metabolism
Organism: an organism or community that the file does not name
4 reactions and 2 genes.
The model file names no subsystems; reactions are grouped by the subsystem or pathway that their identifiers have in BiGG, VMH, KEGG or MetaCyc, so a group may be only a fragment of its pathway.

1. Allantoinase (R_ALLTN), EC 3.5.2.5
   H2O + Allantoin => H+ + Allantoate  (cytosol)
   Genes: LGG_RS12955
   Note: RHEA: 30819;30820;30821;30822
BioPath Reaction: RXN00055
MetaNetX (MNX) Equation: MNXR81659

2. Nitrous oxide reductase (nadh) (R_N2OR), EC 1.7.99.6
   H+ + NADH + Nitrous oxide => H2O + NAD+ + Nitrogen  (cytosol)
   Note: MetaNetX (MNX) Equation: MNXR29250

3. Nitrogenase (R_NIT1b)
   16 ATP + 16 H2O + 4 Ferredoxin (reduced form 4:2) + Nitrogen => 16 ADP + 16 Phosphate + 2 Ammonium + 6 H+ + H2 + 4 Ferredoxin (oxidized form 4:2)  (cytosol)
   Genes: lcl_NC_013198_1_prot_WP_005685311_1_249
   Note: MetaNetX (MNX) Equation: MNXR83452

4. Ureidoglycolate hydrolase (R_UGLYCH), EC 3.5.3.19
   H2O + 2 H+ + (-)-Ureidoglycolate => 2 Ammonium + CO2 + Glyoxylate  (cytosol)
   Note: MetaNetX (MNX) Equation: MNXR84388